Cardiolipin Biosynthesis CL(i-13:0/i-20:0/i-21:0/i-18:0) (SMP0059795, PW060739)

Organism: Homo sapiens
Category: Disease

Description:
Cardiolipin (CL) is an important component of the inner mitochondrial membrane where it constitutes about 20% of the total lipid composition. It is essential for the optimal function of numerous enzymes that are involved in mitochondrial energy metabolism. (Wikipedia) Cardiolipin biosynthesis occurs mainly in the mitochondria, but there also exists an alternative synthesis route for CDP-diacylglycerol that takes place in the endoplasmic reticulum. This second route may supplement this pathway. All membrane-localized enzymes are coloured dark green in the image. First, dihydroxyacetone phosphate (or glycerone phosphate) from glycolysis is used by the cytosolic enzyme glycerol-3-phosphate dehydrogenase [NAD(+)] to synthesize sn-glycerol 3-phosphate. Second, the mitochondrial outer membrane enzyme glycerol-3-phosphate acyltransferase esterifies an acyl-group to the sn-1 position of sn-glycerol 3-phosphate to form 1-acyl-sn-glycerol 3-phosphate (lysophosphatidic acid or LPA). Third, the enzyme 1-acyl-sn-glycerol-3-phosphate acyltransferase converts LPA into phosphatidic acid (PA or 1,2-diacyl-sn-glycerol 3-phosphate) by esterifying an acyl-group to the sn-2 position of the glycerol backbone. PA is then transferred to the inner mitochondrial membrane to continue cardiolipin synthesis. Fourth, magnesium-dependent phosphatidate cytidylyltransferase catalyzes the conversion of PA into CDP-diacylglycerol. Fifth, CDP-diacylglycerol--glycerol-3-phosphate 3-phosphatidyltransferase synthesizes phosphatidylglycerophosphate (PGP). Sixth, phosphatidylglycerophosphatase and protein-tyrosine phosphatase dephosphorylates PGP to form phosphatidylglycerol (PG). Last, cardiolipin synthase catalyzes the synthesis of cardiolipin by transferring a phosphatidyl group from a second CDP-diacylglycerol to PG. It requires a divalent metal cation cofactor. Newly synthesized cardiolipins undergo remodeling, a process carried out by the enzyme tafazzin. A mutated tafazzin gene disrupts this post-synthetic remodeling and causes Barth syndrome (BTHS), an X-linked human disease (PMID: 16973164). BTHS patients seem to lack acyl specificity and consequently, many potential cardiolipin species can exist (PMID: 16226238).

Proteins:
Phosphatidate cytidylyltransferase 2 (CDS2, O95674); Cardiolipin synthase (CRLS1, Q9UJA2); CDP-diacylglycerol--glycerol-3-phosphate 3-phosphatidyltransferase, mitochondrial (PGS1, Q32NB8); Glycerol-3-phosphate acyltransferase 1, mitochondrial (GPAM, Q9HCL2); Glycerol-3-phosphate dehydrogenase [NAD(+)], cytoplasmic (GPD1, P21695); Phosphatidylglycerophosphatase and protein-tyrosine phosphatase 1 (PTPMT1, Q8WUK0); 1-acyl-sn-glycerol-3-phosphate acyltransferase epsilon (AGPAT5, Q9NUQ2)

Metabolites:
CDP-DG(i-13:0/i-20:0); CDP-DG(i-21:0/i-18:0); CL(i-13:0/i-20:0/i-21:0/i-18:0); Coenzyme A; Cytidine monophosphate; Cytidine triphosphate; Dihydroxyacetone phosphate; Glycerol 3-phosphate; Hydrogen Ion; Isoeicosanoyl-CoA; Isotridecanoyl-CoA; LPA(i-13:0/0:0); NAD; NADH; PA(i-13:0/i-20:0); PG(i-13:0/i-20:0); PGP(i-13:0/i-20:0); Phosphate; Pyrophosphate; Water

Reactions and transport:
1. NADH + Dihydroxyacetone phosphate + Hydrogen Ion => NAD + Glycerol 3-phosphate; enzyme: Glycerol-3-phosphate dehydrogenase [NAD(+)], cytoplasmic (GPD1)
2. Isotridecanoyl-CoA + Glycerol 3-phosphate => Coenzyme A + LPA(i-13:0/0:0); enzyme: Glycerol-3-phosphate acyltransferase 1, mitochondrial (GPAM)
3. LPA(i-13:0/0:0) + Isoeicosanoyl-CoA => Coenzyme A + PA(i-13:0/i-20:0); enzyme: 1-acyl-sn-glycerol-3-phosphate acyltransferase epsilon (AGPAT5)
4. Cytidine triphosphate + PA(i-13:0/i-20:0) => CDP-DG(i-13:0/i-20:0) + Pyrophosphate; enzyme: Phosphatidate cytidylyltransferase 2 (CDS2); EC 2.7.7.41
5. CDP-DG(i-13:0/i-20:0) + Glycerol 3-phosphate => Cytidine monophosphate + PGP(i-13:0/i-20:0); enzyme: CDP-diacylglycerol--glycerol-3-phosphate 3-phosphatidyltransferase, mitochondrial (PGS1); EC 2.7.8.5
6. Water + PGP(i-13:0/i-20:0) => PG(i-13:0/i-20:0) + Phosphate; enzyme: Phosphatidylglycerophosphatase and protein-tyrosine phosphatase 1 (PTPMT1)
7. PG(i-13:0/i-20:0) + CDP-DG(i-21:0/i-18:0) => Cytidine monophosphate + CL(i-13:0/i-20:0/i-21:0/i-18:0); enzyme: Cardiolipin synthase (CRLS1)

Linked pathways:
Glycolysis via Dihydroxyacetone phosphate

References:
PMID 16678169, PMID 21173190, PMID 22409430, PMID 18238778, PMID 16460752, PMID 24549054, PMID 7772607, PMID 14702039, PMID 17974005